Degradation of aromatic compounds - Brevundimonas sp. GW460-12-10-14-LB2
KEGG pathway brg01220
Organism: Brevundimonas sp. GW460-12-10-14-LB2 (Prokaryotes > Bacteria > Alphaproteobacteria > Brevundimonas)
Genes are placed on KEGG's reference pathway by orthology. The organism may not use every step.
Class: Pathway map

Microorganisms are known to be capable of degrading diverse chemical substances including man-made chemicals in the environment that are mostly aromatic compounds. This diagram illustrates combination patterns of reaction modules for biodegradation of aromatic compounds, consisting of three main types of ring dihydroxylation modules, followed by meta- or ortho-cleavage modules, together with an optional preprocessing module for converting methyl group to carboxyl group on the aromatic ring.

Reactions:
  2-Hydroxy-2,4-pentadienoate => 4-Hydroxy-2-oxopentanoate. 2-Hydroxy-2,4-pentadienoate + H2O <=> 4-Hydroxy-2-oxopentanoate (R02601, EC 4.2.1.80). Catalysed by 2-keto-4-pentenoate hydratase: A4249_07650.
  trans-Cinnamate => cis-3-(3-Carboxyethenyl)-3,5-cyclohexadiene-1,2-diol. trans-Cinnamate + Oxygen + NADH + H+ <=> cis-3-(3-Carboxyethenyl)-3,5-cyclohexadiene-1,2-diol + NAD+ (R06783, EC 1.14.12.19). Catalysed by 3-phenylpropionate/trans-cinnamate dioxygenase ferredoxin reductase component: A4249_10685.
  Phenol => 4-Hydroxybenzoate. 4-Hydroxybenzoate <=> Phenol + CO2 (R01238, EC 4.1.1.61). Catalysed by flavin prenyltransferase: A4249_08895.
  Phenylpropanoate => cis-3-(Carboxy-ethyl)-3,5-cyclo-hexadiene-1,2-diol. Phenylpropanoate + Oxygen + NADH + H+ <=> cis-3-(Carboxy-ethyl)-3,5-cyclo-hexadiene-1,2-diol + NAD+ (R06782, EC 1.14.12.19). Catalysed by 3-phenylpropionate/trans-cinnamate dioxygenase ferredoxin reductase component: A4249_10685.
  1-Hydroxymethylnaphthalene => 1-Naphthaldehyde. 1-Hydroxymethylnaphthalene + NAD+ <=> 1-Naphthaldehyde + NADH + H+ (R06917, EC 1.1.1.1). Catalysed by S-(hydroxymethyl)glutathione dehydrogenase / alcohol dehydrogenase: A4249_00420.
  (2-Naphthyl)methanol => 2-Naphthaldehyde. (2-Naphthyl)methanol + NAD+ <=> 2-Naphthaldehyde + NADH + H+ (R06927, EC 1.1.1.1). Catalysed by S-(hydroxymethyl)glutathione dehydrogenase / alcohol dehydrogenase: A4249_00420.
